Pathway: Fatty acid metabolism - Borreliella japonica
KEGG pathway bjo01212
Organism: Borreliella japonica (Prokaryotes > Bacteria > Spirochaetota > Borreliella)
Derived from the reference map by orthology, which does not show that the pathway is active here.
Class: Pathway map

Reactions:
* 3-Oxohexanoyl-CoA <=> Butanoyl-CoA + Acetyl-CoA. Acetyl-CoA + Butanoyl-CoA <=> CoA + 3-Oxohexanoyl-CoA (R01177, EC 2.3.1.9). Catalysed by acetyl-CoA C-acetyltransferase: QIA21_01145.
* Acetoacetyl-CoA <=> Acetyl-CoA. 2 Acetyl-CoA <=> CoA + Acetoacetyl-CoA (R00238, EC 2.3.1.9). Catalysed by acetyl-CoA C-acetyltransferase: QIA21_01145.
* Hexadecanoic acid => Palmitoyl-CoA. ATP + Hexadecanoic acid + CoA <=> AMP + Palmitoyl-CoA + Diphosphate (R01280, EC 6.2.1.3). Catalysed by long-chain-fatty-acid---CoA ligase: QIA21_01285, QIA21_03560.

Modules complete in this genome:
* beta-Oxidation, acyl-CoA synthesis (M00086)
